Thiamine metabolism in Limosilactobacillus fermentum
Subsystem of Lactobacillus fermentum strain 103 (Tjmoutinho/Lactobacillus), a genome-scale metabolic model of Limosilactobacillus fermentum. It holds 8 reactions and 10 genes.
The model file names no subsystems; reactions are grouped by the subsystem or pathway that their identifiers have in BiGG, VMH, KEGG or MetaCyc, so a group may be only a fragment of its pathway.

1. ATP:thiamine diphosphotransferase, EC 2.7.6.2
   ATP + Thiamin <-> AMP + TPP + H+  (cytosol)
   Genes: 1613_._167_._peg_._1568

2. ATP:thiamin-phosphate phosphotransferase, EC 2.7.4.16
   ATP + H+ + Thiamine phosphate <-> ADP + TPP  (cytosol)
   Genes: 1613_._167_._peg_._1220

3. Thiamin hydrolase, EC 3.5.99.2
   H2O + Thiamin -> H+ + Toxopyrimidine + 4-Methyl-5--2-hydroxyethyl-thiazole  (cytosol)
   Genes: 1613_._167_._peg_._490

4. ATP:4-amino-5-hydroxymethyl-2-methylpyrimidine 5-phosphotransferase, EC 2.7.1.49
   ATP + Toxopyrimidine <-> ADP + H+ + 4-Amino-5-phosphomethyl-2-methylpyrimidine  (cytosol)
   Genes: 1613_._167_._peg_._1901 or 1613_._167_._peg_._1903

5. ATP:4-amino-2-methyl-5-phosphomethylpyrimidine phosphotransferase, EC 2.7.4.7
   ATP + H+ + 4-Amino-5-phosphomethyl-2-methylpyrimidine <-> ADP + 4-Amino-2-methyl-5-diphosphomethylpyrimidine  (cytosol)
   Genes: 1613_._167_._peg_._1901 or 1613_._167_._peg_._1903

6. 2-methyl-4-amino-5-hydroxymethylpyrimidine-diphosphate:4-methyl-5-(2-phosphoethyl)-thiazole 2-methyl-4-aminopyridine-5-methenyltransferase, EC 2.5.1.3
   4-Methyl-5--2-phosphoethyl-thiazole + 4-Amino-2-methyl-5-diphosphomethylpyrimidine <-> PPi + Thiamine phosphate  (cytosol)
   Genes: 1613_._167_._peg_._1902

7. ATP:4-methyl-5-(2-hydroxyethyl)-thiazole 2-phosphotransferase, EC 2.7.1.50
   ATP + 4-Methyl-5--2-hydroxyethyl-thiazole <-> ADP + H+ + 4-Methyl-5--2-phosphoethyl-thiazole  (cytosol)
   Genes: 1613_._167_._peg_._1904

8. 1-Deoxy-D-xylulose-5-phosphate pyruvate-lyase (carboxylating), EC 2.2.1.7
   Pyruvate + H+ + Glyceraldehyde3-phosphate -> CO2 + 1-deoxy-D-xylulose5-phosphate  (cytosol)
   Genes: 1613_._167_._peg_._2096 or 1613_._167_._peg_._2097 or 1613_._167_._peg_._888